1163742.3 (emmamglass/PATHGENN), a genome-scale metabolic model of Helicobacter pylori PeCan18: subsystems with one or two reactions
The model file names no subsystems; reactions are grouped by the subsystem or pathway that their identifiers have in BiGG, VMH, KEGG or MetaCyc, so a group may be only a fragment of its pathway.
The model names genes by KEGG entries, such as hor:Hore_18890. These are probably homologs, not this organism's own genes.

- CMP-KDO + kdo2-lipid iva <-> Kdo3-lipid IVA + CMP + H+ in the cytosol. Cmp-3-Deoxy-D-Manno-Oct-2-Ulosonate:(Kdo)2-Lipid Iva 3-Deoxy-D-Manno-Oct-2-Ulosonate Transferase [(2->8) Glycosidic Bond-Forming] (EC 2.4.99.14), encoded by hor:Hore_18890 or hca:HPPC18_04715 or hhl:Halha_2401 or aace:A0U92_05830.
Subsystem: Kdo transfer to lipid IVA III (Chlamydia)

- L-Glutamine + Glu-tRNA(Gln) + H2O + ATP <-> L-Glutamate + Gln-tRNA(Gln) + ADP + Phosphate + H+ in the cytosol. Glu-Trna(Gln):L-Glutamine Amido-Ligase(Adp-Forming) (EC 6.3.5.7), encoded by hca:HPPC18_03185 or hca:HPPC18_04795 or hca:HPPC18_04100.
- Asn-tRNA(Asn) + ADP + Phosphate + L-Glutamate + 2 H+ <-> Asp-tRNA(Asn) + H2O + ATP + L-Glutamine in the cytosol. Asp-tRNA(Asn):L-glutamine amido-ligase (ADP-forming) (EC 6.3.5.6), encoded by hca:HPPC18_03185 or hca:HPPC18_04795 or hca:HPPC18_04100.
Subsystem: Aminoacyl-tRNA biosynthesis

- ribose-5-phosphate + Aminofructose 6-phosphate <-> Iminoerythrose 4-phosphate + Sedoheptulose7-phosphate in the cytosol. 1-deoxy-1-imino-D-erythrose 4-phosphate synthase (EC 2.2.1.1), encoded by hca:HPPC18_01790.
Subsystem: Biosynthesis of ansamycins

- D-fructose-6-phosphate + Glyceraldehyde3-phosphate <-> D-Erythrose4-phosphate + D-Xylulose5-phosphate in the cytosol. Transketolase, Putative (EC 2.2.1.1), encoded by hca:HPPC18_01790.
- Glycerone-phosphate + D-Erythrose4-phosphate <-> Sedoheptulose 1,7-bisphosphate in the cytosol. Sedoheptulose 1,7-Bisphosphate D-Glyceraldehyde-3-Phosphate-Lyase (EC 4.1.2.-, 4.1.2.13), encoded by hpj:jhp_0162.
Subsystem: Carbon fixation in photosynthetic organisms

- 2 3-Hydroxyanthranilate + 4 O2 -> 2 O2- + Cinnavalininate + 2 H2O2 + 2 H+ in the cytosol. Hydorogen-peroxide:hydrogen-peroxide oxidoreductase (EC 1.11.1.21, 1.11.1.6), encoded by hca:HPPC18_02305 or hca:HPPC18_04305.
- Indole-3-acetamide + H2O -> Indoleacetate + NH3 in the cytosol. Indole Acetamide Hydrolase (EC 3.5.1.4), encoded by hca:HPPC18_01480 or vei:Veis_0353.
Subsystem: Tryptophan metabolism

- Acrylamide + H2O -> Acrylate + NH3 in the cytosol. Acrylamidase (EC 3.5.1.4), encoded by hca:HPPC18_01480 or vei:Veis_0353.
Subsystem: Styrene degradation

- Selenide + O-Acetyl-L-serine <-> Selenocysteine + Acetate in the cytosol. O3-Acetyl-L-serine acetate-lyase (adding hydrogen sulfide) (EC 2.5.1.47), encoded by hca:HPPC18_00555.
Subsystem: superpathway of seleno-compound metabolism

- D-Glucose + ATP <-> D-glucose-6-phosphate + ADP + H+ in the cytosol. Hexokinase (EC 2.7.1.1, 2.7.1.2), encoded by hca:HPPC18_05465.
- L-Inositol + NAD <-> 2-Inosose + NADH + H+ in the cytosol. myo-Inositol:NAD+ 2-oxidoreductase (EC 1.1.1.18), encoded by brz:CFK38_02575.
Subsystem: Streptomycin biosynthesis

- L-Aspartate + H+ -> beta-Alanine + CO2 in the cytosol. L-Aspartate 1-Carboxy-Lyase (Beta-Alanine-Forming) (EC 4.1.1.11, 4.1.1.15), encoded by hca:HPPC18_00155 or hey:MWE_1561.
- Pantoate + ATP + beta-Alanine -> PAN + PPi + AMP + 2 H+ in the cytosol. Pantoate:Beta-Alanine Ligase (Amp-Forming) (EC 6.3.2.1), encoded by hca:HPPC18_00030.
Subsystem: beta-Alanine metabolism

- ATP + CoA + Propionate -> PPi + AMP + H+ + Propionyl-CoA in the cytosol. Propionate--Coa Ligase (EC 6.2.1.1, 6.2.1.17), encoded by lok:Loa_02491.
Subsystem: beta-alanine biosynthesis II

- 3-Oxostearoyl-CoA + NADPH + H+ <-> 3-Hydroxystearoyl-CoA + NADP in the cytosol. rxn07573 (EC 1.1.1.-), encoded by hca:HPPC18_02685 or pmx:PERMA_1399.
Subsystem: Biosynthesis of unsaturated fatty acids

- UDPglucuronate <-> UDPgalacturonate in the cytosol. UDP glucuronic epimerase (EC 5.1.3.6), encoded by deo:CAY53_10930.
- beta-D-Glucose 1-phosphate <-> beta-D-Glucose 6-phosphate in the cytosol. beta-D-Glucose 1-phosphate 1,6-phosphomutase (EC 5.4.2.6), encoded by dds:Ddes_2045.
Subsystem: Starch and sucrose metabolism

- (+)-chiro-inositol + NAD <-> (2R,3R,4S,5S,6R)-2,3,4,5,6-pentahydroxycyclohexanone + NADH + H+ in the cytosol. D-Chiro-Inositol:Nad+ Oxidoreductase (EC 1.1.1.18, 1.1.1.369), encoded by brz:CFK38_02575.
Subsystem: Inositol phosphate metabolism

- 5-Methylthioadenosine + H2O + H+ <-> 5'-Deoxy-5'-methylthioinosine + NH3 in the cytosol. S-Methyl-5'-Thioadenosine Amidohydrolase (EC 3.5.4.31), encoded by mig:Metig_0166.
Subsystem: S-methyl-5'-thioadenosine degradation III

- 2 Acetyl-CoA <-> Acetoacetyl-CoA + CoA in the cytosol. Acetyl-Coa C-Acyltransferase, Putative / 3-Ketoacyl-Coa Thiolase, Putative (EC 2.3.1.9), encoded by hca:HPPC18_03410.
- 1-Alcohol + NAD <-> RCHO + NADH + H+ in the cytosol. primary_alcohol:NAD+ oxidoreductase (EC 1.1.1.1, 1.1.1.71), encoded by hya:HY04AAS1_1631.
Subsystem: Fatty Acid Degradation

- Butyryl-CoA + Acetyl-CoA <-> 3-Oxohexanoyl-CoA + CoA in the cytosol. Acetyl-Coa C-Acyltransferase, Putative / 3-Ketoacyl-Coa Thiolase, Putative (EC 2.3.1.16, 2.3.1.9), encoded by hca:HPPC18_03410.
Subsystem: Fatty acid elongation

- Perillyl alcohol + NAD <-> Perillaldehyde + NADH + H+ in the cytosol. Perillyl-alcohol:NAD+ oxidoreductase (EC 1.1.1.144), encoded by ag:AAC25032.
Subsystem: Limonene and pinene degradation

- Molybdopterin + ATP <-> 5'-O-{[({[(5aR,8R,9aR)-2-amino-4-oxo-6-sulfanyl-7-sulfido-3,5,5a,8,9a,10-hexahydro-4H-pyrano[3,2-g]pteridin-8-yl]methoxy}phosphinato)oxy]phosphinato}adenosine + PPi in the cytosol. ATP:molybdopterin adenylyltransferase (EC 2.7.7.75), encoded by hpl:HPB8_1007.
- Molybdate + H+ + 5'-O-{[({[(5aR,8R,9aR)-2-amino-4-oxo-6-sulfanyl-7-sulfido-3,5,5a,8,9a,10-hexahydro-4H-pyrano[3,2-g]pteridin-8-yl]methoxy}phosphinato)oxy]phosphinato}adenosine <-> Mo-molybdopterin + H2O + AMP in the cytosol. Adenylyl-Molybdopterin:Molybdate Molybdate Transferase (Amp-Forming) (EC 2.10.1.1), encoded by aai:AARI_04680 or hca:HPPC18_00860.
Subsystem: molybdenum cofactor biosynthesis

- GM2 + H2O <-> N-Acetyl-beta-D-galactosamine + GM3 in the cytosol. N-Acetyl-D-galactosaminyl-(N-acetylneuraminyl)-D-galactosyl-D- glucosylceramide N-acetylhexosaminohydrolase (EC 3.2.1.52), encoded by gdj:Gdia_1396.
Subsystem: Glycosphingolipid biosynthesis - ganglio series

- H+ + H2CO3 <-> H2O + CO2 in the cytosol. Carbonic acid hydro-lyase (EC 4.2.1.1), encoded by hca:HPPC18_00020 or hca:HPPC18_05905 or alg:AQULUS_11450 or arq:BWQ92_12045.
Subsystem: cyanate degradation

- 4-Coumarate + H+ -> 4-Vinylphenol + CO2 in the cytosol. phenylacrylic acid decarboxylase (EC 4.1.1.-), encoded by hca:HPPC18_07215.
- Caffeate + H+ -> 3,4-Dihydroxystyrene + CO2 in the cytosol. rxn02415 (EC 4.1.1.-), encoded by hca:HPPC18_07215.
Subsystem: Phenylpropanoid biosynthesis

- 2-Hydroxymuconate <-> 4-Oxalocrotonate in the cytosol. 4-oxalocrotonate tautomerase (EC 5.3.2.-, 5.3.2.6), encoded by hpy:HP0924.
Subsystem: Benzoate degradation

- 2-Hydroxy-5-methyl-cis,cis-muconate <-> 2-Oxo-5-methyl-cis-muconate in the cytosol. 2-Hydroxy-5-Methyl-Cis,Cis-Muconate 2-Oxo-5-Methyl-Cis-Muconate Isomerase (EC 5.3.2.-), encoded by hpy:HP0924.
Subsystem: Xylene degradation

- NH3 + Toxopyrimidine -> (4-amino-2-methylpyrimidin-5-yl)methanaminium + H2O + H+ in the cytosol. 4-amino-5-aminomethyl-2-methylpyrimidine aminohydrolase (EC 3.5.99.2), encoded by hca:HPPC18_06435.
Subsystem: base-degraded thiamine salvage

- L-Alanine <-> D-Alanine in the cytosol. ALAR (EC 5.1.1.1), encoded by hca:HPPC18_04630.
- 2 D-Alanine + ATP -> ADP + Phosphate + H+ + Ala-Ala in the cytosol. ALAALAr (EC 6.3.2.4), encoded by hpx:HMPREF0462_0672.
Subsystem: D-Alanine metabolism

- D-Ribulose5-phosphate <-> D-Arabinose5-phosphate in the cytosol. D-Arabinose-5-Phosphate Aldose-Ketose-Isomerase (EC 5.3.1.13), encoded by hca:HPPC18_07460.
Subsystem: superpathway of (Kdo)2-lipid A biosynthesis

- Acetoacetate + Succinyl-CoA <-> Succinate + Acetoacetyl-CoA in the cytosol. Succinyl-Coa:Acetoacetate Coa-Transferase (EC 2.8.3.5), encoded by hca:HPPC18_03400 or bfv:C628_06315 or hca:HPPC18_03405.
Subsystem: Synthesis and degradation of ketone bodies

- Benzoyl-CoA + NADPH + O2 + H+ -> 2,3-Dihydro-2,3-dihydroxybenzoyl-CoA + H2O + NADP in the cytosol. Benzoyl-Coa,Nadph:Oxygen Oxidoreductase (2,3-Hydroxylating) (EC 1.14.12.21, 1.14.13.208), encoded by ppk:U875_06790.
Subsystem: benzoyl-CoA degradation I (aerobic)

- L-3-Cyanoalanine + L-Glutamate <-> gamma-Glutamyl-beta-cyanoalanine + H2O in the cytosol. (5-Glutamyl)-peptide:amino-acid 5-glutamyltransferase (EC 2.3.2.2), encoded by hca:HPPC18_05555.
- Formamide + H2O -> NH3 + Formate in the cytosol. Formamidase (EC 3.5.1.49), encoded by hpp:HPP12_1204.
Subsystem: Cyanoamino acid metabolism

- UDP-glucose <-> UDP-galactose in the cytosol. 4-epimerase (EC 5.1.3.2), encoded by hca:HPPC18_05415.
Subsystem: Galactose metabolism

- UTP + Glucose-1-phosphate <-> PPi + UDP-glucose in the cytosol. GALU (EC 2.7.7.9), encoded by hca:HPPC18_03125.
Subsystem: Pentose and glucuronate interconversions

- Sulfatide + H2O <-> Cerebroside + Sulfate + H+ in the cytosol. Sulfatide sulfohydrolase (EC 3.1.6.1, 3.1.6.8), encoded by vir:X953_15095.
Subsystem: Sphingolipid metabolism

- Estrone 3-sulfate + H2O -> Estrone + Sulfate + H+ in the cytosol. Estrone 3-sulfate sulfohydrolase (EC 3.1.6.1, 3.1.6.2), encoded by vir:X953_15095.
Subsystem: Steroid hormone biosynthesis

- Ethyne + H2O + ATP + H+ + Reducedferredoxin <-> Ethylene + ADP + Phosphate + Oxidizedferredoxin in the cytosol. Reduced Ferredoxin:Acetylene Oxidoreductase (Atp-Hydrolysing) (EC 1.18.6.1), encoded by fva:FV113G1_32030 or cfm:BJL90_12460.
- cis-3-Chloro-2-propene-1-ol + NAD <-> cis-3-Chloroallyl aldehyde + NADH + H+ in the cytosol. cis-3-Chloro-2-propene-1-ol:NAD+ oxidoreductase (EC 1.1.1.1), encoded by hya:HY04AAS1_1631.
Subsystem: Chloroalkane and chloroalkene degradation

- Chloral hydrate + NADH + H+ <-> Trichloroethanol + H2O + NAD in the cytosol. Trichloroethanol:NAD+ oxidoreductase (EC 1.1.1.1), encoded by hya:HY04AAS1_1631.
Subsystem: Metabolism of xenobiotics by cytochrome P450

- (2-Naphthyl)methanol + NAD <-> 2-Naphthaldehyde + NADH + H+ in the cytosol. Alcohol:Nad+ Oxidoreductase (EC 1.1.1.1), encoded by hya:HY04AAS1_1631.
- 1-Naphthalenemethanol + NAD <-> 1-Naphthaldehyde + NADH + H+ in the cytosol. 1-Hydroxymethylnaphthalene:Nad+ Oxidoreductase (EC 1.1.1.1), encoded by hya:HY04AAS1_1631.
Subsystem: Naphthalene degradation

- 3,4-Dihydroxymandelaldehyde + NADH + H+ <-> 3,4-Dihydroxyphenylethyleneglycol + NAD in the cytosol. 3,4-Dihydroxyphenylglycolaldehyde Reductase (EC 1.1.1.1), encoded by hya:HY04AAS1_1631.
Subsystem: Tyrosine metabolism

- Retinol + NAD <-> Retinal + NADH + H+ in the cytosol. Retinol Dehydrogenase (EC 1.1.1.1, 1.1.1.105), encoded by hya:HY04AAS1_1631.
Subsystem: Retinol metabolism

- UDP-N-acetylglucosamine + Undecaprenylphosphate <-> Undecaprenyl diphospho N-acetyl-glucosamine + UMP in the cytosol. Udp-N-Acetyl-D-Glucosamine:Undecaprenyl-Phosphate N-Acetyl-D-Glucosamine Phosphotransferase (EC 2.7.8.33), encoded by hpyg:HPOKI673_00050.
Subsystem: enterobacterial common antigen biosynthesis

- Nitrite [extracellular] + Nitrate [extracellular] <-> Nitrite [cytosol] + Nitrate [cytosol]. Trans-Rxn0-239.Cp, no gene assigned.
Subsystem: nitrate reduction I (denitrification)

- (2S)-2,3-bis{[(3R,7R,11R)-3,7,11,15-tetramethylhexadecyl]oxy}propyl phosphate + 8 NAD(P)+ <-> 2,3-Bis-O-(geranylgeranyl)glycerol 1-phosphate + 8 H+ + 8 NADH-P-OR-NOP in the cytosol. rxn46348_c (EC 1.3.1.101), no gene assigned.
- 16 Oxidized-ferredoxins + (2S)-2,3-bis{[(3R,7R,11R)-3,7,11,15-tetramethylhexadecyl]oxy}propyl phosphate <-> 16 Reduced-ferredoxins + 16 H+ + 2,3-Bis-O-(geranylgeranyl)glycerol 1-phosphate in the cytosol. rxn45744_c, no gene assigned.
Subsystem: archaetidylserine and archaetidylethanolamine biosynthesis

- 2 NO <-> O2 + N2 in the cytosol. R09996, no gene assigned.
Subsystem: nitrite-dependent anaerobic methane oxidation

- 3 H+ + H2S + L-Aspartate4-semialdehyde + 2 Reduced-ferredoxins <-> H2O + Homocysteine + 2 Oxidized-ferredoxins in the cytosol. rxn41427_c (EC 2.8.1.m), no gene assigned.
Subsystem: L-methionine biosynthesis IV (archaea)

- Oxalate + 2 Oxidized-ferredoxins <-> 2 CO2 + 2 Reduced-ferredoxins in the cytosol. rxn45616_c (EC 1.2.7.10), no gene assigned.
Subsystem: oxalate degradation I

- 6 Reduced-flavodoxins + H2O + ATP + 7 H+ + N2 <-> 6 Oxidized-flavodoxins + ADP + Phosphate + 2 NH3 in the cytosol. Reduced Flavodoxin:Dinitrogen Oxidoreductase (Atp-Hydrolysing) (EC 1.19.6.1), no gene assigned.
Subsystem: nitrogen fixation II (flavodoxin)

- Pyruvate + L-Aspartate4-semialdehyde -> Dihydrodipicolinate + 2 H2O + H+ in the cytosol. L-Aspartate-4-Semialdehyde Hydro-Lyase (Adding Pyruvate And Cyclizing) (EC 4.2.1.52), no gene assigned.
Subsystem: L-lysine biosynthesis I

- 2 Fe2+ [extracellular] <-> 2 Fe2+ [cytosol]. RXN-9458.ce, no gene assigned.
Subsystem: iron reduction and absorption

- 16 H2O + 16 ATP + N2 + 8 Reduced-ferredoxins <-> 16 ADP + 16 Phosphate + 2 NH3 + 6 H+ + H2 + 8 Oxidized-ferredoxins in the cytosol. NITROGENASE-RXN (EC 1.18.6.1), no gene assigned.
Subsystem: nitrogen fixation I (ferredoxin)